Drug metabolism - cytochrome P450 in Mycolicibacterium mucogenicum DSM 44124
Subsystem of 1226753.6 (emmamglass/ProbioticsAndWomensHealth), a genome-scale metabolic model of Mycolicibacterium mucogenicum DSM 44124. It holds 10 reactions and 32 genes.
The model file names no subsystems; reactions are grouped by the subsystem or pathway that their identifiers have in BiGG, VMH, KEGG or MetaCyc, so a group may be only a fragment of its pathway.
Gene identifiers with a prefix, such as msm:MSMEG_0127, appear to be sequence matches in KEGG and can belong to other species.

1. 2-phenyl-1,3-propanediol monocarbamate:NAD+ oxidoreductase (rxn11834_c), EC 1.1.1.1
   2-Phenyl-1,3-propanediol monocarbamate + NAD <-> 3-Carbamoyl-2-phenylpropionaldehyde + NADH + H+  (cytosol)
   Genes: msm:MSMEG_0127 or gom:D7316_00146 or mjl:Mjls_1690 or laj:A0128_04240 or nfa:NFA_35620 or bxe:Bxe_B2518 or msm:MSMEG_1138 or mgro:FZ046_08955 or bpe:BP0777 or hpel:HZS54_15060 or myv:G155_05085 or msm:MSMEG_6834 or myv:G155_00805 or mdx:BTO20_12475 or lros:LROSL1_0550 or nog:GKE62_13780 or rha:RHA1_ro11170 or rha:RHA1_ro02684 or mmc:Mmcs_1096 or bts:Btus_1061 or msa:Mycsm_01089 or ret:RHE_CH00460 or sro:Sros_4357 or paus:NCTC13651_01146

2. 3-carbamoyl-2-phenylpropionaldehyde:NAD+ oxidoreductase (rxn11835_c), EC 1.2.1.5
   H2O + NAD + 3-Carbamoyl-2-phenylpropionaldehyde <-> 3-Carbamoyl-2-phenylpropionic acid + NADH + 2 H+  (cytosol)
   Genes: roa:Pd630_LPD05887

3. 4-hydroxy-5-phenyltetrahydro-1,3-oxazin-2-one:NAD+ oxidoreductase (rxn11838_c), EC 1.1.1.1
   4-Hydroxy-5-phenyltetrahydro-1,3-oxazin-2-one + NAD -> 5-Phenyl-1,3-oxazinane-2,4-dione + NADH + H+  (cytosol)
   Genes: msm:MSMEG_0127 or gom:D7316_00146 or mjl:Mjls_1690 or laj:A0128_04240 or nfa:NFA_35620 or bxe:Bxe_B2518 or msm:MSMEG_1138 or mgro:FZ046_08955 or bpe:BP0777 or hpel:HZS54_15060 or myv:G155_05085 or msm:MSMEG_6834 or myv:G155_00805 or mdx:BTO20_12475 or lros:LROSL1_0550 or nog:GKE62_13780 or rha:RHA1_ro11170 or rha:RHA1_ro02684 or mmc:Mmcs_1096 or bts:Btus_1061 or msa:Mycsm_01089 or ret:RHE_CH00460 or sro:Sros_4357 or paus:NCTC13651_01146

4. alcophosphamide:NAD+ oxidoreductase (rxn11809_c), EC 1.1.1.1
   Aldophosphamide + NADH + H+ <-> Alcophosphamide + NAD  (cytosol)
   Genes: msm:MSMEG_0127 or gom:D7316_00146 or mjl:Mjls_1690 or laj:A0128_04240 or nfa:NFA_35620 or bxe:Bxe_B2518 or msm:MSMEG_1138 or mgro:FZ046_08955 or bpe:BP0777 or hpel:HZS54_15060 or myv:G155_05085 or msm:MSMEG_6834 or myv:G155_00805 or mdx:BTO20_12475 or lros:LROSL1_0550 or nog:GKE62_13780 or rha:RHA1_ro11170 or rha:RHA1_ro02684 or mmc:Mmcs_1096 or bts:Btus_1061 or msa:Mycsm_01089 or ret:RHE_CH00460 or sro:Sros_4357 or paus:NCTC13651_01146

5. carboxyphosphamide:NAD+ oxidoreductase (rxn11810_c), EC 1.2.1.5
   H2O + NAD + Aldophosphamide <-> Carboxyphosphamide + NADH + 2 H+  (cytosol)
   Genes: roa:Pd630_LPD05887

6. carboxyphosphamide:NADP+ oxidoreductase (rxn11811_c), EC 1.2.1.5
   H2O + NADP + Aldophosphamide <-> NADPH + 2 H+ + Carboxyphosphamide  (cytosol)
   Genes: roa:Pd630_LPD05887

7. Demethylcitalopram:Oxygen Oxidoreductase(Deaminating)(Flavin-Containing) (rxn12039_c), EC 1.4.3.4
   Demethylcitalopram + H2O + O2 -> Citalopram aldehyde + H2O2 + Methanamine  (cytosol)
   Genes: svt:SVTN_04610 or mid:MIP_03480 or mft:XA26_34530

8. Citalopram:oxygen oxidoreductase(deaminating)(flavin-containing) (rxn12038_c), EC 1.4.3.4
   Citalopram + H2O + O2 <-> (CH3)2NH + H2O2 + Citalopram aldehyde  (cytosol)
   Genes: svt:SVTN_04610 or mid:MIP_03480 or mft:XA26_34530

9. Didemethylcitalopram:Oxygen Oxidoreductase(Deaminating)(Flavin-Containing) (rxn11875_c), EC 1.4.3.4
   Didemethylcitalopram + H2O + O2 -> NH3 + H2O2 + Citalopram aldehyde  (cytosol)
   Genes: svt:SVTN_04610 or mid:MIP_03480 or mft:XA26_34530

10. 4-Glutathionyl Cyclophosphamide Hydrolase (rxn11808_c), EC 2.5.1.18
   GSH + Aldophosphamide <-> 4-Glutathionyl cyclophosphamide + H2O  (cytosol)
   Genes: rsy:RSUY_14130 or app:CAP2UW1_3233 or syx:SynWH7803_1528 or abs:AZOBR_p1130155

Genes: msm:MSMEG_0127, gom:D7316_00146, mjl:Mjls_1690, laj:A0128_04240, nfa:NFA_35620, bxe:Bxe_B2518, msm:MSMEG_1138, mgro:FZ046_08955, bpe:BP0777, hpel:HZS54_15060, myv:G155_05085, msm:MSMEG_6834, myv:G155_00805, mdx:BTO20_12475, lros:LROSL1_0550, nog:GKE62_13780, rha:RHA1_ro11170, rha:RHA1_ro02684, mmc:Mmcs_1096, bts:Btus_1061, msa:Mycsm_01089, ret:RHE_CH00460, sro:Sros_4357, paus:NCTC13651_01146, roa:Pd630_LPD05887, svt:SVTN_04610, mid:MIP_03480, mft:XA26_34530, rsy:RSUY_14130, app:CAP2UW1_3233, syx:SynWH7803_1528, abs:AZOBR_p1130155